Lysine biosynthesis in Lactobacillus kefiranofaciens subsp. kefiranofaciens DSM 5016 = JCM 6985
Subsystem of Lactobacillus kefiranofaciens subsp. kefiranofaciens DSM 5016 = JCM 6985 (Tjmoutinho/Lactobacillus), a genome-scale metabolic model of Lactobacillus kefiranofaciens subsp. kefiranofaciens DSM 5016 = JCM 6985. It holds 7 reactions and 4 genes.
The model file names no subsystems; reactions are grouped by the subsystem or pathway that their identifiers have in BiGG, VMH, KEGG or MetaCyc, so a group may be only a fragment of its pathway.

- H2O + N-acetyl-LL-2,6-diaminopimelate <=> Acetate + LL-2,6-Diaminopimelate in the cytosol. N6-Acetyl-LL-2,6-diaminoheptanedioate amidohydrolase (EC 3.5.1.47), encoded by 1423827_._3_._peg_._1805.
- LL-2,6-Diaminopimelate <=> meso-2,6-Diaminopimelate in the cytosol. LL-2,6-Diaminoheptanedioate 2-epimerase (EC 5.1.1.7), encoded by 1423827_._3_._peg_._1809.
- H+ + meso-2,6-Diaminopimelate => CO2 + L-Lysine in the cytosol. meso-2,6-diaminoheptanedioate carboxy-lyase (L-lysine-forming) (EC 4.1.1.20), encoded by 1423827_._3_._peg_._1807.
- ATP + meso-2,6-Diaminopimelate + UDP-N-acetylmuramoyl-L-alanyl-D-glutamate => ADP + Phosphate + H+ + UDP-N-acetylmuramoyl-L-alanyl-D-gamma-glutamyl-meso-2-6-diaminopimelate in the cytosol. UDP-N-acetylmuramoyl-L-alanyl-D-glutamate:(L)-meso-2,6-diaminoheptanedioate gamma-ligase (ADP-forming) (EC 6.3.2.13), no gene assigned.
- ATP + Ala-Ala + UDP-N-acetylmuramoyl-L-alanyl-D-gamma-glutamyl-meso-2-6-diaminopimelate => ADP + Phosphate + H+ + UDP-N-acetylmuramoyl-L-alanyl-D-glutamyl-6-carboxy-L-lysyl-D-alanyl- D-alanine in the cytosol. UDP-N-acetylmuramoyl-L-alanyl-D-glutamyl-meso-2,6-diaminoheptanedioate:D-alanyl-D-alanine ligase(ADP-forming) (EC 6.3.2.10, 6.3.2.15), no gene assigned.
- L-2-Amino-6-oxopimelate => H2O + H+ + tetrahydrodipicolinate in the cytosol. rxn03012 (EC 3.5.99.-), no gene assigned.
- H2O + Acetyl-CoA + tetrahydrodipicolinate <=> CoA + L-2-Acetamido-6-oxopimelate in the cytosol. Acetyl-CoA:L-2,3,4,5-tetrahydrodipicolinate N2-acetyltransferase (EC 2.3.1.89), encoded by 1423827_._3_._peg_._1806.

Genes: 1423827_._3_._peg_._1806, 1423827_._3_._peg_._1809, 1423827_._3_._peg_._1805, 1423827_._3_._peg_._1807